Oscillatoria-nigro-viridis (paromita98/RECONSTRUCTION-OF-GENOME-SCALE-METABOLIC-MODEL): lipid IVA biosynthesis (P. putida)
Organism: an organism or community that the file does not name
6 reactions and 2 genes.

1. (R)-3-Hydroxytetradecanoly-[acyl-carrier-protein]:UDP-N-acetyl-glucosamine 3-O-(3-hydroxytetradecanoyl)transferase, EC 2.3.1.129
   UDP-N-acetylglucosamine + HMA => UDP-3-O-(beta-hydroxymyristoyl)-N-acetylglucosamine + ACP  (cytosol)
   Genes: NC_019729_1_5248029_5248778

2. UDP-3-O-[(3R)-3-hydroxymyristoyl]-N-acetylglucosamine amidohydrolase, EC 3.5.1.108
   H2O + UDP-3-O-(beta-hydroxymyristoyl)-N-acetylglucosamine <=> Acetate + UDP-3-O-(beta-hydroxymyristoyl)-D-glucosamine  (cytosol)

3. (3R)-3-hydroxymyristoyl-[acyl-carrier protein]:UDP-3-O-[(3R)-3-hydroxymyristoyl]-alpha-D-glucosamine N-acetyltransferase, EC 2.3.1.191
   UDP-3-O-(beta-hydroxymyristoyl)-D-glucosamine + HMA => H+ + UDP-2,3-bis(3-hydroxytetradecanoyl)glucosamine + ACP  (cytosol)

4. UDP-2,3-bis[(3R)-3-hydroxymyristoyl]-alpha-D-glucosamine 2,3-bis[(3R)-3-hydroxymyristoyl]-beta-D-glucosaminyl 1-phosphate phosphohydrolase, EC 3.6.1.54
   H2O + UDP-2,3-bis(3-hydroxytetradecanoyl)glucosamine => 2 H+ + UMP + Lipid X  (cytosol)

5. UDP-2,3-bis(3-hydroxytetradecanoyl)glucosamine:2,3-bis-(3-hydroxytetradecanoyl)-alpha-D-glucosaminyl-1-phosphate 2,3-bis(3-hydroxytetradecanoyl)-glucosaminyltransferase, EC 2.4.1.182
   UDP-2,3-bis(3-hydroxytetradecanoyl)glucosamine + Lipid X <=> UDP + Lipid A disaccharide  (cytosol)
   Genes: NC_019729_1_5249465_5250616

6. ATP:2,3,2',3'-tetrakis(3-hydroxytetradecanoyl)-D-glucosaminyl-beta-D-1,6-glucosaminyl-alpha-phosphate 4-O'-phosphotransferase, EC 2.7.1.130
   ATP + Lipid A disaccharide => H+ + ADP + Lipid IV(A)  (cytosol)

Genes: NC_019729_1_5249465_5250616, NC_019729_1_5248029_5248778